Cardiolipin Biosynthesis CL(18:0/18:3(6Z,9Z,12Z)/22:0/22:1(13Z)) (SMP0081459, PW082475)

Organism: Arabidopsis thaliana
Category: Metabolic

Description
Cardiolipin (CL) is an important component of the inner mitochondrial membrane, and it is essential for the optimal function of numerous enzymes that are involved in mitochondrial energy metabolism (Wikipedia). Cardiolipin biosynthesis occurs mainly in the mitochondria. All membrane-localized enzymes are coloured dark green in the image. First, dihydroxyacetone phosphate (or glycerone phosphate) from glycolysis is used by the chloroplastic enzyme glycerol-3-phosphate dehydrogenase [NAD(+)] to synthesize sn-glycerol 3-phosphate. Second, the mitochondrial enzyme glycerol-3-phosphate acyltransferase esterifies an acyl-group to the sn-1 position of sn-glycerol 3-phosphate to form 1-acyl-sn-glycerol 3-phosphate (lysophosphatidic acid or LPA). Third, the enzyme 1-acyl-sn-glycerol-3-phosphate acyltransferase converts LPA into phosphatidic acid (PA or 1,2-diacyl-sn-glycerol 3-phosphate) by esterifying an acyl-group to the sn-2 position of the glycerol backbone. PA is then transferred to the inner mitochondrial membrane to continue cardiolipin synthesis. Fourth, magnesium-dependent phosphatidate cytidylyltransferase catalyzes the conversion of PA into CDP-diacylglycerol. Fifth, CDP-diacylglycerol--glycerol-3-phosphate 3-phosphatidyltransferase synthesizes phosphatidylglycerophosphate (PGP). Sixth, phosphatidylglycerophosphatase and protein-tyrosine phosphatase dephosphorylates PGP to form phosphatidylglycerol (PG). Last, cardiolipin synthase catalyzes the synthesis of cardiolipin by transferring a phosphatidyl group from a second CDP-diacylglycerol to PG. It requires a divalent metal cation cofactor.

Steps
1. NADH + Dihydroxyacetone phosphate + Hydrogen Ion => NAD + Glycerol 3-phosphate; enzyme: Glycerol-3-phosphate dehydrogenase [NAD(+)], chloroplastic (DHAPRD)
2. Stearoyl-CoA + Glycerol 3-phosphate => Coenzyme A + LPA(18:0/0:0); enzyme: glycerol-3-phosphate acyltransferase 1 (GPAT1)
3. LPA(18:0/0:0) + gamma-Linolenoyl-CoA => Coenzyme A + PA(18:0/18:3(6Z,9Z,12Z)); enzyme: 1-acyl-sn-glycerol-3-phosphate acyltransferase 3 (LPAT3)
4. Transport: PA(18:0/18:3(6Z,9Z,12Z)) [Mitochondrial Outer Membrane] => PA(18:0/18:3(6Z,9Z,12Z)) [Mitochondrial Inner Membrane]
5. PA(18:0/18:3(6Z,9Z,12Z)) + Cytidine triphosphate => CDP-DG(18:0/18:3(6Z,9Z,12Z)) + Pyrophosphate; enzyme: Phosphatidate cytidylyltransferase 1 (CDS1); EC 2.7.7.41
6. CDP-DG(18:0/18:3(6Z,9Z,12Z)) + Glycerol 3-phosphate => Cytidine monophosphate + PGP(18:0/18:3(6Z,9Z,12Z)); enzyme: CDP-diacylglycerol--glycerol-3-phosphate 3-phosphatidyltransferase 1, chloroplastic (PGP1); EC 2.7.8.5
7. Water + PGP(18:0/18:3(6Z,9Z,12Z)) => Phosphate + PG(18:0/18:3(6Z,9Z,12Z)); enzyme: Putative dual specificity protein phosphatase DSP8 (AT2G35680)
8. CDP-DG(22:0/22:1(13Z)) + PG(18:0/18:3(6Z,9Z,12Z)) => Cytidine monophosphate + CL(18:0/18:3(6Z,9Z,12Z)/22:0/22:1(13Z)); enzyme: Cardiolipin synthase (CMP-forming), mitochondrial (CLS)

Linked pathways
Glycolysis via Dihydroxyacetone phosphate

Proteins
Cardiolipin synthase (CMP-forming), mitochondrial (CLS, Q93YW7); Phosphatidate cytidylyltransferase 1 (CDS1, O04928); 1-acyl-sn-glycerol-3-phosphate acyltransferase 3 (LPAT3, Q9SYC8); Putative dual specificity protein phosphatase DSP8 (AT2G35680, Q9ZQP1); glycerol-3-phosphate acyltransferase 1 (GPAT1, Q9SHJ5); CDP-diacylglycerol--glycerol-3-phosphate 3-phosphatidyltransferase 1, chloroplastic (PGP1, O80952); Glycerol-3-phosphate dehydrogenase [NAD(+)] 1, chloroplastic (DHAPRD, Q9SCX9)

Metabolites
CDP-DG(18:0/18:3(6Z,9Z,12Z)); CDP-DG(22:0/22:1(13Z)); CL(18:0/18:3(6Z,9Z,12Z)/22:0/22:1(13Z)); Coenzyme A; Cytidine monophosphate; Cytidine triphosphate; Dihydroxyacetone phosphate; Glycerol 3-phosphate; Hydrogen Ion; LPA(18:0/0:0); NAD; NADH; PA(18:0/18:3(6Z,9Z,12Z)); PG(18:0/18:3(6Z,9Z,12Z)); PGP(18:0/18:3(6Z,9Z,12Z)); Phosphate; Pyrophosphate; Stearoyl-CoA; Water; gamma-Linolenoyl-CoA